One subsystem of AGORA2 Helicobacter pylori CPY1962, a genome-scale metabolic model of Helicobacter pylori CPY1962, version 2.01: 15 reactions and 17 genes.
Reactions are grouped by the subsystem they have in other AGORA2 strains.

- Citrate <=> cis-Aconitate + H2O in the cytoplasm. aconitase (half-reaction A, Citrate hydro-lyase) (EC 4.2.1.3), encoded by AYS26_RS05495. MetaNetX MNXR443.
- cis-Aconitate + H2O <=> Isocitrate in the cytoplasm. aconitase (half-reaction B, Isocitrate hydro-lyase) (EC 4.2.1.3), encoded by AYS26_RS05495. MetaNetX MNXR30609.
- Isocitrate + NADP+ => 2-Oxoglutarate + CO2 + NADPH in the cytoplasm. Isocitrate Dehydrogenase (NADP) (EC 1.1.1.42), encoded by 992016.3.1602_7.peg.
- CO2 + Reduced ferredoxin + Succinyl-CoA <=> 2-Oxoglutarate + CoA + Oxidized ferredoxin + H+ in the cytoplasm. 2-oxoglutarate synthase (rev) (EC 1.2.7.3), encoded by 992016.3.962_16.peg or 992016.3.963_14.peg or 992016.3.964_15.peg or 992016.3.965_17.peg. MetaNetX MNXR84838.
- Citrate + CoA + H+ <=> Acetyl-CoA + H2O + Oxaloacetate in the cytoplasm. Oxaloacetate synthase, reversible (EC 2.3.3.1, 2.3.3.3, 4.1.3.7), encoded by 992016.3.1604.peg. MetaNetX MNXR1298.
- FAD + L-malate <=> FADH2 + Oxaloacetate in the cytoplasm. (S)-Malate:FAD oxidoreductase (EC 1.1.5.4), encoded by AYS26_RS01470 or WP_000061473.1. MetaNetX MNXR82305.
- ITP(3-) + Oxaloacetate => CO2 + IDP(3-) + Phosphoenolpyruvate in the cytoplasm. ITP oxaloacetate carboxy lyase adding ITP phosphoenolpyruvate forming, irreversible, encoded by AYS26_RS05835.
- FADH2 + Ubiquinone-8 <=> FAD + Ubiquinol-8 in the cytoplasm. succinate dehyrdogenase (EC 1.3.99.1), encoded by AYS26_RS01965 and AYS26_RS01960. MetaNetX MNXR84240.
- Fumarate + Menaquinol 8 => Menaquinone 8 + Succinate in the cytoplasm. fumarate reductase (EC 1.3.99.1), encoded by 992016.3.429_22.peg or 992016.3.430_25.peg. MetaNetX MNXR26704.
- L-malate + Menaquinone 8 => Menaquinol 8 + Oxaloacetate in the cytoplasm. Malate dehydrogenase (menaquinone 8 as acceptor) (EC 1.1.5.4), encoded by 992016.3.320_40.peg. MetaNetX MNXR26688.
- FAD + Succinate <=> FADH2 + Fumarate in the cytoplasm. succinate dehydrogenase (EC 1.3.5.2), encoded by (unknown gene and AYS26_RS01960 and AYS26_RS01965) or WP_000706006.1. MetaNetX MNXR82874.
- 2-Demethylmenaquinol 8 + Fumarate => 2-Demethylmenaquinone 8 + Succinate in the cytoplasm. fumarate reductase (EC 1.3.99.1), encoded by 992016.3.429_22.peg or 992016.3.430_25.peg. MetaNetX MNXR69006.
- Fumarate + Ubiquinol-8 => Ubiquinone-8 + Succinate in the cytoplasm. fumarate reductase (EC 1.3.99.1), no gene assigned.
- Fumarate + H2O <=> L-malate in the cytoplasm. Fumarase (EC 4.2.1.2), encoded by 992016.3.1562_36.peg. Rhea 12463; KEGG R01082; MetaNetX MNXR99705.
- L-malate + Ubiquinone-8 => Oxaloacetate + Ubiquinol-8 in the cytoplasm. Malate dehydrogenase (ubiquinone 8 as acceptor) (EC 1.1.5.4), encoded by 992016.3.320_40.peg. MetaNetX MNXR69427.

Subsystem: Citric acid cycle